*Transport, Mitochondrial in an organism or community that the file does not name
Subsystem of iIS312_Epimastigote (SBRG/bigg_models_data), a genome-scale metabolic model of an organism or community that the file does not name. It holds 15 reactions.

- CMP [cytosol] ⇌ CMP [mitochondria]. CMP transport, diffusion, mitochondrial, no gene assigned.
- Glycerol 3-phosphate [cytosol] → sn Glycerol 3 phosphate [mitochondria]. glycerol-3-phosphate transport, mitochondrial, no gene assigned.
- L Glutamine [cytosol] ⇌ L Glutamine [mitochondria]. GLN nuclear transport, no gene assigned.
- glu DASH L c [cytosol] ⇌ glu DASH L m [mitochondria]. Glutamate Transport, no gene assigned.
- 1 2 Diacylglycerol L major [cytosol] ⇌ 1 2 Diacylglycerol L major [mitochondria]. 12dgr LM transport, no gene assigned.
- Acetoacetate [mitochondria] ⇌ Acetoacetate [cytosol]. acetoacetate transport, no gene assigned.
- dTMP [cytosol] ⇌ dTMP [mitochondria]. dtmp transport, no gene assigned.
- Thymidine [cytosol] ⇌ Thymidine [mitochondria]. thymd transport, no gene assigned.
- acyl carrier protein [cytosol] ⇌ acyl carrier protein [mitochondria]. ACP exchange, no gene assigned.
- 3 Methylglutaconyl CoA [cytosol] ⇌ 3 Methylglutaconyl CoA [mitochondria]. 3mgcoa transport, no gene assigned.
- L Leucine [cytosol] ⇌ L Leucine [mitochondria]. Leucine Transport, no gene assigned.
- L Valine [cytosol] ⇌ L Valine [mitochondria]. Valine Transport, no gene assigned.
- Palmitoyl CoA n C160CoA [cytosol] ⇌ Palmitoyl CoA n C160CoA [mitochondria]. PMTCOA transport, no gene assigned.
- Oxidized glutathione [cytosol] ⇌ Oxidized glutathione [mitochondria]. gthox transport, no gene assigned.
- H+ [cytosol] + L Tyrosine [cytosol] ⇌ H+ [mitochondria] + L Tyrosine [mitochondria]. tyrosine mitochondrial transport via proton symport, no gene assigned.